iRHx_sap_KO_pdh.smbl (St659/SodalisFBAEvolution): Cofactor and Prosthetic Group Biosynthesis
Organism: an organism or community that the file does not name
156 reactions.
The model file names no subsystems; reactions are grouped by the subsystem or pathway that their identifiers have in BiGG, VMH, KEGG or MetaCyc, so a group may be only a fragment of its pathway.

- Apoprotein + CoA → Acyl carrier protein + H+ + Adenosine 3',5'-bisphosphate in the cytosol. Acyl-carrier protein synthase (EC 2.7.8.7), no gene assigned.
- Chorismate + L-Glutamine ⇌ 4-amino-4-deoxychorismate + L-Glutamate in the cytosol. 4-amino-4-deoxychorismate synthase (EC 2.6.1.85), no gene assigned.
- 4-amino-4-deoxychorismate → 4-Aminobenzoate + H+ + Pyruvate in the cytosol. 4-aminobenzoate synthase (EC 4.1.3.38), no gene assigned.
- 4-Aminobenzoate + 6-hydroxymethyl-dihydropterin pyrophosphate → Dihydropteroate + Diphosphate in the cytosol. Dihydropteroate synthase (EC 2.5.1.15), no gene assigned.
- ATP C10H12N5O13P3 + Dihydropteroate + L-Glutamate → ADP C10H12N5O10P2 + 7,8-Dihydrofolate + H+ + Phosphate in the cytosol. Dihydrofolate synthase (EC 6.3.2.12, 6.3.2.17), no gene assigned.
- 7,8-Dihydrofolate + H+ + NADPH ⇌ NADP+ + 5,6,7,8-Tetrahydrofolate in the cytosol. Dihydrofolate reductase (EC 1.5.1.3), no gene assigned.
- Glyceraldehyde 3-phosphate + H+ + Pyruvate → CO2 + 1-deoxy-D-xylulose 5-phosphate in the cytosol. 1-deoxy-D-xylulose 5-phosphate synthase (EC 2.2.1.7), no gene assigned.
- 1-deoxy-D-xylulose 5-phosphate + H+ + NADPH → 2-C-methyl-D-erythritol 4-phosphate + NADP+ in the cytosol. 1-deoxy-D-xylulose reductoisomerase (EC 1.1.1.267), no gene assigned.
- 2-C-methyl-D-erythritol 4-phosphate + CTP C9H12N3O14P3 + H+ → 4-(cytidine 5'-diphospho)-2-C-methyl-D-erythritol + Diphosphate in the cytosol. 2-C-methyl-D-erythritol 4-phosphate cytidylyltransferase (EC 2.7.7.60), no gene assigned.
- 4-(cytidine 5'-diphospho)-2-C-methyl-D-erythritol + ATP C10H12N5O13P3 → 2-phospho-4-(cytidine 5'-diphospho)-2-C-methyl-D-erythritol + ADP C10H12N5O10P2 + H+ in the cytosol. 4-(cytidine 5'-diphospho)-2-C-methyl-D-erythritol kinase (EC 2.7.1.148), no gene assigned.
- 2-phospho-4-(cytidine 5'-diphospho)-2-C-methyl-D-erythritol → 2-C-methyl-D-erythritol 2,4-cyclodiphosphate + CMP C9H12N3O8P in the cytosol. 2-C-methyl-D-erythritol 2,4-cyclodiphosphate synthase (EC 4.6.1.12), no gene assigned.
- 1-deoxy-D-xylulose 5-phosphate + NAD+ + O-Phospho-4-hydroxy-L-threonine → CO2 + 2 H2O + H+ + NADH + Pyridoxine 5'-phosphate + Phosphate in the cytosol. Pyridoxine 5'-phosphate synthase, no gene assigned.
- H2O + Pyridoxine 5'-phosphate → Phosphate + Pyridoxine in the cytosol. Pyridoxine 5-phosphate phosphatase (EC 3.1.3.74), no gene assigned.
- ATP C10H12N5O13P3 + L-Cysteine + 1-deoxy-D-xylulose 5-phosphate + L-Tyrosine → 4-Hydroxy-benzyl alcohol + 4-Methyl-5-(2-phosphoethyl)-thiazole + L-Alanine + AMP C10H12N5O7P + CO2 + H2O + H+ + Diphosphate in the cytosol. Thiazole phosphate synthesis, no gene assigned.
- 2-Methyl-4-amino-5-hydroxymethylpyrimidine diphosphate + 4-Methyl-5-(2-phosphoethyl)-thiazole + H+ → Diphosphate + Thiamin monophosphate in the cytosol. Thiamine-phosphate diphosphorylase (EC 2.5.1.3), no gene assigned.
- ATP C10H12N5O13P3 + Thiamin monophosphate → ADP C10H12N5O10P2 + Thiamine diphosphate in the cytosol. Thiamine-phosphate kinase (EC 2.7.4.16), no gene assigned.
- 2-Oxoglutarate + H+ + Thiamine diphosphate → CO2 + Succinate semialdehyde-thiamin diphosphate anion in the cytosol. 2-oxoglutarate decarboxylase (EC 4.1.1.71), no gene assigned.
- Isochorismate + Succinate semialdehyde-thiamin diphosphate anion → 2-Succinyl-6-hydroxy-2,4-cyclohexadiene-1-carboxylate + Pyruvate + Thiamine diphosphate in the cytosol. 2-succinyl-6-hydroxy-2,4-cyclohexadiene 1-carboxylate synthase, no gene assigned.
- 2-Succinyl-6-hydroxy-2,4-cyclohexadiene-1-carboxylate → H2O + O-Succinylbenzoate in the cytosol. O-succinylbenzoate-CoA synthase (EC 4.2.1.113), no gene assigned.
- ATP C10H12N5O13P3 + CoA + O-Succinylbenzoate → AMP C10H12N5O7P + Diphosphate + O-Succinylbenzoyl-CoA in the cytosol. O-succinylbenzoate-CoA ligase (EC 6.2.1.26), no gene assigned.
- H+ + O-Succinylbenzoyl-CoA → 1,4-dihydroxy-2-napthoyl-CoA + H2O in the cytosol. 1,4-dihydroxy-2-napthoyl-CoA synthase, no gene assigned.
- 1,4-dihydroxy-2-napthoyl-CoA + H2O → CoA + 1,4-Dihydroxy-2-naphthoate + H+ in the cytosol. 1,4-dihydroxy-2-napthoyl-CoA thioesterase, no gene assigned.
- 1,4-Dihydroxy-2-naphthoate + All-trans-Octaprenyl diphosphate → 2-Demethylmenaquinone 8 + CO2 + H+ + Diphosphate in the cytosol. 1,4-dihydroxy-2-naphthoate octaprenyltransferase, no gene assigned.
- 2-Demethylmenaquinone 8 + S-Adenosyl-L-methionine → S-Adenosyl-L-homocysteine + H+ + Menaquinone 8 in the cytosol. S-adenosylmethione:2-demethylmenaquinone methyltransferase, no gene assigned.
- L-Aspartate + Menaquinone 8 → Iminoaspartate + Menaquinol 8 in the cytosol. L-aspartate oxidase, no gene assigned.
- Dihydroxyacetone phosphate + Iminoaspartate → 2 H2O + Phosphate + Quinolinate in the cytosol. Quinolinate synthase (EC 2.5.1.72), no gene assigned.
- 2 H+ + 5-Phospho-alpha-D-ribose 1-diphosphate + Quinolinate → CO2 + Nicotinate D-ribonucleotide + Diphosphate in the cytosol. Nicotinate-nucleotide diphosphorylase (carboxylating) (EC 2.4.2.19), no gene assigned.
- O-Succinylbenzoyl-CoA → CoA + 1,4-Dihydroxy-2-naphthoate in the cytosol. Naphthoate synthase (EC 4.1.3.36), no gene assigned.
- H2O + Thiamine diphosphate → H+ + Phosphate + Thiamin monophosphate in the cytosol. Thiamin pyrophosphatase (EC 3.6.1, 3.6.1.-, 3.6.1.15), no gene assigned.
- L-Alanine + Pyridoxal 5'-phosphate → Pyridoxamine 5'-phosphate + Pyruvate in the cytosol. Alanine transaminase, no gene assigned.
- H2O + O2 + Pyridoxamine 5'-phosphate → Hydrogen peroxide + Ammonium + Pyridoxal 5'-phosphate in the cytosol. Pyridoxamine 5'-phosphate oxidase (EC 1.4.3.5), no gene assigned.
- D-Alanine + Pyridoxal 5'-phosphate → Pyridoxamine 5'-phosphate + Pyruvate in the cytosol. D-alanine transaminase, no gene assigned.
- H2O + Pyridoxal 5'-phosphate → Phosphate + Pyridoxal in the cytosol. Pyridoxal 5-phosphate phosphatase (EC 3.1.3.74), no gene assigned.
- ATP C10H12N5O13P3 + Pyridoxal → ADP C10H12N5O10P2 + H+ + Pyridoxal 5'-phosphate in the cytosol. Pyridoxal kinase (EC 2.7.1.35), no gene assigned.
- L-Alanine + H+ + Pimeloyl-CoA → 8-Amino-7-oxononanoate + CO2 + CoA in the cytosol. 8-amino-7-oxononanoate synthase (EC 2.3.1.47), no gene assigned.
- 8-Amino-7-oxononanoate + S-Adenosyl-L-methionine ⇌ S-Adenosyl-4-methylthio-2-oxobutanoate + 7,8-Diaminononanoate in the cytosol. Adenosylmethionine-8-amino-7-oxononanoate transaminase (EC 2.6.1.62), no gene assigned.
- ATP C10H12N5O13P3 + CO2 + 7,8-Diaminononanoate → ADP C10H12N5O10P2 + Dethiobiotin + 3 H+ + Phosphate in the cytosol. Dethiobiotin synthase (EC 6.3.3.3), no gene assigned.
- L-Cysteine + Dethiobiotin ⇌ L-Alanine + Biotin + 2 H+ in the cytosol. Biotin synthase (ala-L producing), no gene assigned.
- L-Alanine + Pimeloyl-[acyl-carrier protein] → 8-Amino-7-oxononanoate + Acyl carrier protein + CO2 in the cytosol. 8-amino-7-oxononanoate synthase (EC 2.3.1.47), no gene assigned.
- [2Fe-2S] iron-sulfur cluster + S-Adenosyl-L-methionine + Dethiobiotin → [2Fe-1S] desulfurated iron-sulfur cluster + Biotin + 5'-Deoxyadenosine + H+ + L-Methionine in the cytosol. Biotin synthase, no gene assigned.
- ATP C10H12N5O13P3 + L-Cysteine + L-Glutamate → ADP C10H12N5O10P2 + Gamma-L-Glutamyl-L-cysteine + H+ + Phosphate in the cytosol. Gamma-glutamylcysteine synthetase (EC 6.3.2.2), no gene assigned.
- ATP C10H12N5O13P3 + Gamma-L-Glutamyl-L-cysteine + Glycine → ADP C10H12N5O10P2 + Reduced glutathione + H+ + Phosphate in the cytosol. Glutathione synthetase (EC 6.3.2.3), no gene assigned.
- Oxidized glutathione + H+ + NADPH ⇌ 2 Reduced glutathione + NADP+ in the cytosol. Glutathione oxidoreductase (EC 1.8.1.7), no gene assigned.
- ATP C10H12N5O13P3 + L-Glutamate + TRNA (Glu) → AMP C10H12N5O7P + L-Glutamyl-tRNA(Glu) + Diphosphate in the cytosol. Glutamyl-tRNA synthetase (EC 6.1.1, 6.1.1.17, 6.1.1.24), no gene assigned.
- L-Glutamyl-tRNA(Glu) + H+ + NADPH → L-Glutamate 1-semialdehyde + NADP+ + TRNA (Glu) in the cytosol. Glutamyl-tRNA reductase (EC 1.2.1.70), no gene assigned.
- L-Glutamate 1-semialdehyde ⇌ 5-Amino-4-oxopentanoate in the cytosol. Glutamate-1-semialdehyde aminotransferase (EC 5.4.3.8), no gene assigned.
- 2 5-Amino-4-oxopentanoate → 2 H2O + H+ + Porphobilinogen in the cytosol. Porphobilinogen synthase (EC 4.2.1.24), no gene assigned.
- H2O + 4 Porphobilinogen → Hydroxymethylbilane + 4 Ammonium in the cytosol. Hydroxymethylbilane synthase (EC 2.5.1.61, 4.3.1.8), no gene assigned.
- Hydroxymethylbilane → H2O + Uroporphyrinogen III in the cytosol. Uroporphyrinogen-III synthase (EC 4.2.1.75), no gene assigned.
- 2 S-Adenosyl-L-methionine + Uroporphyrinogen III → 2 S-Adenosyl-L-homocysteine + Dihydrosirohydrochlorin + H+ in the cytosol. Uroporphyrinogen methyltransferase (EC 2.1.1.107), no gene assigned.
- Dihydrosirohydrochlorin + NAD+ ⇌ H+ + NADH + Sirohydrochlorin in the cytosol. Sirohydrochlorin dehydrogenase (NAD) (EC 1.3.1.76), no gene assigned.
- Fe2+ + Sirohydrochlorin ⇌ 3 H+ + Siroheme C42H36FeN4O16 in the cytosol. Sirohydrochlorin ferrochelatase (EC 4.99.1.4), no gene assigned.
- 4 H+ + Uroporphyrinogen III → 4 CO2 + Coproporphyrinogen III in the cytosol. Uroporphyrinogen decarboxylase (uroporphyrinogen III) (EC 4.1.1.37), no gene assigned.
- Coproporphyrinogen III + 2 H+ + O2 → 2 CO2 + 2 H2O + Protoporphyrinogen IX in the cytosol. Coproporphyrinogen oxidase (O2 required) (EC 1.3.3.3), no gene assigned.
- 1.5 O2 + Protoporphyrinogen IX → 3 H2O + Protoporphyrin in the cytosol. Protoporphyrinogen oxidase (aerobic) (EC 1.3.3.4), no gene assigned.
- Fe2+ + Protoporphyrin → 2 H+ + Protoheme C34H30FeN4O4 in the cytosol. Ferrochelatase (EC 4.99.1.1), no gene assigned.
- Farnesyl diphosphate + H2O + Protoheme C34H30FeN4O4 → Heme O C49H56FeN4O5 + Diphosphate in the cytosol. Heme O synthase (EC 2.5.1.-), no gene assigned.
- 3 Fumarate + Protoporphyrinogen IX → Protoporphyrin + 3 Succinate in the cytosol. Protoporphyrinogen oxidase (anaerobic) (EC 1.3.3.4), no gene assigned.
- 2 S-Adenosyl-L-methionine + Coproporphyrinogen III → 2 CO2 + 2 5'-Deoxyadenosine + 2 L-Methionine + Protoporphyrinogen IX in the cytosol. Oxygen Independent coproporphyrinogen-III oxidase (EC 1.3.98.3, 1.3.99.22), no gene assigned.
- L-Glutamate + 2-Oxo-3-hydroxy-4-phosphobutanoate ⇌ 2-Oxoglutarate + O-Phospho-4-hydroxy-L-threonine in the cytosol. O-Phospho-4-hydroxy-L-threonine:2-oxoglutarate aminotransferase (EC 2.6.1.52), no gene assigned.
- 2-Oxoglutarate + H+ + Isochorismate → 2-succinyl-5-enolpyruvyl-6-hydroxy-3-cyclohexene-1-carboxylate + CO2 in the cytosol. 2-succinyl-5-enolpyruvyl-6-hydroxy-3-cyclohexene-1-carboxylate synthase (EC 2.2.1.9), no gene assigned.
- 2-succinyl-5-enolpyruvyl-6-hydroxy-3-cyclohexene-1-carboxylate → 2-Succinyl-6-hydroxy-2,4-cyclohexadiene-1-carboxylate + Pyruvate in the cytosol. 2-succinyl-6-hydroxy-2,4-cyclohexadiene 1-carboxylate synthase (EC 4.2.99.20), no gene assigned.
- H2O + O-Phospho-4-hydroxy-L-threonine ⇌ 4-Hydroxy-L-threonine + Phosphate in the cytosol. 4-Hydroxy-L-threonine synthase (EC 4.2.3, 4.2.3.1), no gene assigned.
- 5-amino-1-(5-phospho-D-ribosyl)imidazole + H2O → 4-Amino-2-methyl-5-phosphomethylpyrimidine + 2 Formate + 4 H+ in the cytosol. 4-amino-2-methyl-5-phosphomethylpyrimidine synthetase, no gene assigned.
- 4-Amino-2-methyl-5-phosphomethylpyrimidine + ATP C10H12N5O13P3 → 2-Methyl-4-amino-5-hydroxymethylpyrimidine diphosphate + ADP C10H12N5O10P2 in the cytosol. Phosphomethylpyrimidine kinase (EC 2.7.4.7), no gene assigned.
- 5-amino-1-(5-phospho-D-ribosyl)imidazole + H2O + NAD+ → 4-Amino-2-methyl-5-phosphomethylpyrimidine + 2 Formate + 3 H+ + NADH in the cytosol. 4-amino-2-methyl-5-phosphomethylpyrimidine synthetase, no gene assigned.
- L-Aspartate + H+ → Beta-Alanine + CO2 in the cytosol. Aspartate 1-decarboxylase (EC 4.1.1.11, 4.1.1.15), no gene assigned.
- Beta-Alanine + ATP C10H12N5O13P3 + (R)-Pantoate → AMP C10H12N5O7P + H+ + (R)-Pantothenate + Diphosphate in the cytosol. Pantothenate synthase (EC 6.3.2.1), no gene assigned.
- ATP C10H12N5O13P3 + (R)-Pantothenate → D-4'-Phosphopantothenate + ADP C10H12N5O10P2 + H+ in the cytosol. Pantothenate kinase (EC 2.7.1.33), no gene assigned.
- D-4'-Phosphopantothenate + CTP C9H12N3O14P3 + L-Cysteine → N-((R)-4-Phosphopantothenoyl)-L-cysteine + CMP C9H12N3O8P + H+ + Diphosphate in the cytosol. Phosphopantothenate-cysteine ligase (EC 6.3.2.5), no gene assigned.
- N-((R)-4-Phosphopantothenoyl)-L-cysteine + H+ → CO2 + Pantetheine 4'-phosphate in the cytosol. Phosphopantothenoylcysteine decarboxylase (EC 4.1.1.36), no gene assigned.
- ATP C10H12N5O13P3 + H+ + Pantetheine 4'-phosphate → Dephospho-CoA + Diphosphate in the cytosol. Pantetheine-phosphate adenylyltransferase (EC 2.7.7.3), no gene assigned.
- ATP C10H12N5O13P3 + Dephospho-CoA → ADP C10H12N5O10P2 + CoA + H+ in the cytosol. Dephospho-CoA kinase (EC 2.7.1.24), no gene assigned.
- L-Aspartate + Ubiquinone-8 → Iminoaspartate + Ubiquinol-8 in the cytosol. L-aspartate oxidase, no gene assigned.
- L-Aspartate + Fumarate → Iminoaspartate + Succinate in the cytosol. L-aspartate oxidase (EC 1.5.99), no gene assigned.
- L-Aspartate + O2 → Hydrogen peroxide + H+ + Iminoaspartate in the cytosol. L-aspartate oxidase (EC 1.4.3.16), no gene assigned.
- D-biotin d-sulfoxide + H+ + NADH → Biotin + H2O + NAD+ in the cytosol. Biotin sulfoxide reductase, no gene assigned.
- D-biotin d-sulfoxide + H+ + NADPH → Biotin + H2O + NADP+ in the cytosol. Biotin sulfoxide reductase (EC 1.-.-.-), no gene assigned.
- ATP C10H12N5O13P3 + Cobinamide + H2O ⇌ Adenosyl cobinamide + Phosphate + Diphosphate in the cytosol. Cobinamide adenyltransferase (EC 2.5.1.17), no gene assigned.
- ATP C10H12N5O13P3 + Cob(I)alamin + H+ ⇌ Adenosylcobalamin + Inorganic triphosphate in the cytosol. Cob(I)alamin adenosyltransferase (EC 2.5.1.17), no gene assigned.
- ATP C10H12N5O13P3 + 7-deaza-7-carboxyguanine + Ammonium → ADP C10H12N5O10P2 + H2O + H+ + Phosphate + 7-cyano-7-carbaguanine in the cytosol. 7-cyano-7-carbaguanine synthase (EC 6.3.4.20), no gene assigned.
- 3 H+ + 2 NADPH + 7-cyano-7-carbaguanine → 2 NADP+ + 7-aminomethyl-7-deazaguanine in the cytosol. 7-cyano-7-deazaguanine reductase (EC 1.7.1.13), no gene assigned.
- Chorismate → 4-Hydroxybenzoate + Pyruvate in the cytosol. Chorismate pyruvate lyase (EC 4.1.3.40), no gene assigned.
- 4-Hydroxybenzoate + All-trans-Octaprenyl diphosphate → 3-Octaprenyl-4-hydroxybenzoate + Diphosphate in the cytosol. Hydroxybenzoate octaprenyltransferase (EC 2.5.1.39), no gene assigned.
- 3-Octaprenyl-4-hydroxybenzoate + H+ → 2-Octaprenylphenol + CO2 in the cytosol. Octaprenyl-hydroxybenzoate decarboxylase (EC 4.1.1.98), no gene assigned.
- 2-Octaprenylphenol + 0.5 O2 → 2-Octaprenyl-6-hydroxyphenol in the cytosol. 2-Octaprenylphenol hydroxylase, no gene assigned.
- 2-Octaprenyl-6-hydroxyphenol + S-Adenosyl-L-methionine → 2-Octaprenyl-6-methoxyphenol + S-Adenosyl-L-homocysteine + H+ in the cytosol. 2-octaprenyl-6-hydroxyphenol methylase (EC 2.1.1.222), no gene assigned.
- 2-Octaprenyl-6-methoxyphenol + 0.5 O2 → 2-Octaprenyl-6-methoxy-1,4-benzoquinol in the cytosol. 2-octaprenyl-6-methoxyphenol hydroxylase, no gene assigned.
- 2-Octaprenyl-6-methoxy-1,4-benzoquinol + S-Adenosyl-L-methionine → 2-Octaprenyl-3-methyl-6-methoxy- 1,4-benzoquinol + S-Adenosyl-L-homocysteine + H+ in the cytosol. 2-Octaprenyl-6-methoxy-benzoquinol methylase (EC 2.1.1.201), no gene assigned.
- 2-Octaprenyl-3-methyl-6-methoxy- 1,4-benzoquinol + 0.5 O2 → 2-Octaprenyl-3-methyl-5-hydroxy-6-methoxy-1,4-benzoquinol in the cytosol. 2-Octaprenyl-3-methyl-6-methoxy-1,4-benzoquinol hydroxylase, no gene assigned.
- 2-Octaprenyl-3-methyl-5-hydroxy-6-methoxy-1,4-benzoquinol + S-Adenosyl-L-methionine → S-Adenosyl-L-homocysteine + H+ + Ubiquinol-8 in the cytosol. 3-Dimethylubiquinonol 3-methyltransferase (EC 2.1.1.64), no gene assigned.
- D-Ribulose 5-phosphate → 3,4-dihydroxy-2-butanone 4-phosphate + Formate + H+ in the cytosol. 3,4-Dihydroxy-2-butanone-4-phosphate synthase (EC 4.1.99.12), no gene assigned.
- 4-(1-D-Ribitylamino)-5-aminouracil + 3,4-dihydroxy-2-butanone 4-phosphate → 6,7-Dimethyl-8-(1-D-ribityl)lumazine + 2 H2O + Phosphate in the cytosol. Riboflavin synthase (EC 2.5.1.78, 2.5.1.9), no gene assigned.
- 2 6,7-Dimethyl-8-(1-D-ribityl)lumazine → 4-(1-D-Ribitylamino)-5-aminouracil + Riboflavin C17H20N4O6 in the cytosol. Riboflavin synthase (EC 2.5.1.9), no gene assigned.
- ATP C10H12N5O13P3 + Riboflavin C17H20N4O6 → ADP C10H12N5O10P2 + FMN C17H19N4O9P + H+ in the cytosol. Riboflavin kinase (EC 2.7.1.26), no gene assigned.
- ATP C10H12N5O13P3 + FMN C17H19N4O9P + H+ → FAD + Diphosphate in the cytosol. FMN adenylyltransferase (EC 2.7.7.2), no gene assigned.
- FMN C17H19N4O9P + H+ + NADH → Reduced FMN + NAD+ in the cytosol. FMN reductase (EC 1.5.1.-, 1.5.1.36, 1.5.1.39), no gene assigned.
- 1-hydroxy-2-methyl-2-(E)-butenyl 4-diphosphate + H+ + NADH → Dimethylallyl diphosphate + H2O + NAD+ in the cytosol. 1-hydroxy-2-methyl-2-(E)-butenyl 4-diphosphate reductase (dmpp) (EC 1.17.1.2), no gene assigned.
- Dimethylallyl diphosphate + Isopentenyl diphosphate → Geranyl diphosphate + Diphosphate in the cytosol. Dimethylallyltranstransferase (EC 2.5.1.1), no gene assigned.
- Geranyl diphosphate + Isopentenyl diphosphate → Farnesyl diphosphate + Diphosphate in the cytosol. Geranyltranstransferase (EC 2.5.1.10), no gene assigned.
- Farnesyl diphosphate + 5 Isopentenyl diphosphate → All-trans-Octaprenyl diphosphate + 5 Diphosphate in the cytosol. Octaprenyl pyrophosphate synthase (EC 2.5.1.90), no gene assigned.
- Farnesyl diphosphate + 8 Isopentenyl diphosphate → 8 Diphosphate + Undecaprenyl diphosphate in the cytosol. Undecaprenyl diphosphate synthase (EC 2.5.1, 2.5.1.31, 2.5.1.), no gene assigned.
- ATP C10H12N5O13P3 + 1-deoxy-D-xylulose → ADP C10H12N5O10P2 + 1-deoxy-D-xylulose 5-phosphate + H+ in the cytosol. 1-Deoxy-D-xylulose kinase (EC 2.7.1), no gene assigned.
- D-Erythrose 4-phosphate + H2O + NAD+ ⇌ 4-Phospho-D-erythronate + 2 H+ + NADH in the cytosol. Erythrose 4-phosphate dehydrogenase (EC 1.2.1.72), no gene assigned.
- 4-Phospho-D-erythronate + NAD+ ⇌ H+ + NADH + 2-Oxo-3-hydroxy-4-phosphobutanoate in the cytosol. Erythronate 4-phosphate (4per) dehydrogenase (EC 1.1.1.290), no gene assigned.
- FAD + H+ + NADPH → FADH2 + NADP+ in the cytosol. FAD reductase (EC 1.5.1.30, 1.5.1.45), no gene assigned.
- FADH2 + 2 Fe3+ → FAD + 2 Fe2+ + 2 H+ in the cytosol. Fe(III) reduction, no gene assigned.
- ATP C10H12N5O13P3 + GDP C10H12N5O11P2 → AMP C10H12N5O7P + H+ + Guanosine 3',5'-bis(diphosphate) in the cytosol. GDP diphosphokinase (EC 2.7.6.5), no gene assigned.
- H2O + Guanosine 3',5'-bis(diphosphate) → GDP C10H12N5O11P2 + Diphosphate in the cytosol. Guanosine-3',5'-bis(diphosphate) 3'-diphosphatase (EC 3.1.7.2), no gene assigned.
- Reduced glutathione + H2O → Cys Gly C5H10N2O3S + L-Glutamate in the periplasm. Glutathione hydralase (periplasmic) (EC 3.4.19, 3.4.19.13), no gene assigned.
- GTP C10H12N5O14P3 + H2O → 2-Amino-4-hydroxy-6-(erythro-1,2,3-trihydroxypropyl)dihydropteridine triphosphate + Formate + H+ in the cytosol. GTP cyclohydrolase I (EC 3.5.4.16), no gene assigned.
- 2-Amino-4-hydroxy-6-(erythro-1,2,3-trihydroxypropyl)dihydropteridine triphosphate + H2O → Acetaldehyde + 6-carboxy-5,6,7,8-tetrahydropterin + H+ + Inorganic triphosphate in the cytosol. 6-carboxy-5,6,7,8-tetrahydropterin synthase (EC 4.1.2.50), no gene assigned.
- 2-Amino-4-hydroxy-6-(erythro-1,2,3-trihydroxypropyl)dihydropteridine triphosphate + H2O → Dihydroneopterin monophosphate + H+ + Diphosphate in the cytosol. Dihydroneopterin triphosphate pyrophosphatase (EC 3.6.1.67), no gene assigned.
- Dihydroneopterin monophosphate + H2O → Dihydroneopterin + Phosphate in the cytosol. Dihydroneopterin monophosphate dephosphorylase (EC 3.6.1, 3.6.1.-), no gene assigned.
- Dihydroneopterin ⇌ 6-hydroxymethyl dihydropterin + Glycolaldehyde in the cytosol. Dihydroneopterin aldolase reversible (EC 4.1.2.25), no gene assigned.
- 6-hydroxymethyl dihydropterin + ATP C10H12N5O13P3 → 6-hydroxymethyl-dihydropterin pyrophosphate + AMP C10H12N5O7P + H+ in the cytosol. 6-hydroxymethyl-dihydropterin pyrophosphokinase (EC 2.7.6.3), no gene assigned.
- Dihydroneopterin ⇌ Dihydromonapterin in the cytosol. Dihydroneopterin epimerase, no gene assigned.
- GTP C10H12N5O14P3 + 3 H2O → 2,5-Diamino-6-(ribosylamino)-4-(3H)-pyrimidinone 5'-phosphate + Formate + 2 H+ + Diphosphate in the cytosol. GTP cyclohydrolase II (25drapp) (EC 3.5.4.25), no gene assigned.
- 2,5-Diamino-6-(ribosylamino)-4-(3H)-pyrimidinone 5'-phosphate + H2O + H+ → 5-Amino-6-(5'-phosphoribosylamino)uracil + Ammonium in the cytosol. Diaminohydroxyphosphoribosylaminopryrimidine deaminase (25drapp) (EC 3.5.4.26), no gene assigned.
- 5-Amino-6-(5'-phosphoribosylamino)uracil + H+ + NADPH → 5-Amino-6-(5'-phosphoribitylamino)uracil + NADP+ in the cytosol. 5-amino-6-(5-phosphoribosylamino)uracil reductase (EC 1.1.1.193), no gene assigned.
- 5-Amino-6-(5'-phosphoribitylamino)uracil + H2O → 4-(1-D-Ribitylamino)-5-aminouracil + Phosphate in the cytosol. Pyrimidine phosphatase (EC 3.1.3.-, 3.1.3.104), no gene assigned.
- ATP C10H12N5O13P3 + GTP C10H12N5O14P3 → AMP C10H12N5O7P + Guanosine 3'-diphosphate 5'-triphosphate + H+ in the cytosol. GTP diphosphokinase (EC 2.7.6.5), no gene assigned.
- Guanosine 3'-diphosphate 5'-triphosphate + H2O → GTP C10H12N5O14P3 + H+ + Diphosphate in the cytosol. Guanosine 3'-diphosphate 5'-triphosphate 3'-diphosphatase (EC 3.1.7.2), no gene assigned.
- Guanosine 3'-diphosphate 5'-triphosphate + H2O → H+ + Phosphate + Guanosine 3',5'-bis(diphosphate) in the cytosol. Guanosine-5'-triphosphate,3'-diphosphate diphosphatase (EC 3.6.1.11, 3.6.1.40), no gene assigned.
- 4-Methyl-5-(2-hydroxyethyl)-thiazole + ATP C10H12N5O13P3 → 4-Methyl-5-(2-phosphoethyl)-thiazole + ADP C10H12N5O10P2 + H+ in the cytosol. Hydroxyethylthiazole kinase (EC 2.7.1.50), no gene assigned.
- 4-Amino-5-hydroxymethyl-2-methylpyrimidine + ATP C10H12N5O13P3 → 4-Amino-2-methyl-5-phosphomethylpyrimidine + ADP C10H12N5O10P2 + H+ in the cytosol. Hydroxymethylpyrimidine kinase (ATP) (EC 2.7.1.49), no gene assigned.
- Chorismate ⇌ Isochorismate in the cytosol. Isochorismate synthase (EC 5.4.4.2), no gene assigned.
- L-Cysteine + IscS sulfur acceptor protein → L-Alanine + IscS with bound sulfur in the cytosol. ISC Cysteine desulfuration, no gene assigned.
- 1-hydroxy-2-methyl-2-(E)-butenyl 4-diphosphate + H+ + NADH → H2O + Isopentenyl diphosphate + NAD+ in the cytosol. 1-hydroxy-2-methyl-2-(E)-butenyl 4-diphosphate reductase (ipdp) (EC 1.17.1.2), no gene assigned.
- H+ + Octanoyl-ACP (n-C8:0ACP) → Acyl carrier protein + Octanoate (protein bound) in the cytosol. Lipoyl(octanoyl) transferase, no gene assigned.
- [4Fe-4S] iron-sulfur cluster + 2 S-Adenosyl-L-methionine + H+ + NAD+ + Octanoate (protein bound) → [2Fe-2S] iron-sulfur cluster + 2 5'-Deoxyadenosine + 2 Fe2+ + Lipoate (protein bound) + 2 L-Methionine + NADH in the cytosol. Lipoate synthase, no gene assigned.
- S-Adenosyl-L-methionine + Malonyl CoA C24H33N7O19P3S → S-Adenosyl-L-homocysteine + Malonyl-CoA methyl ester in the cytosol. Malonyl-CoA methyltransferase, no gene assigned.
- H+ + Malonyl-[acyl-carrier protein] + Malonyl-CoA methyl ester → CO2 + CoA + 3-Oxo-glutaryl-[acyl-carrier protein] methyl ester in the cytosol. 3-Oxo-glutaryl-[ACP] methyl ester synthase, no gene assigned.
- H+ + NADPH + 3-Oxo-glutaryl-[acyl-carrier protein] methyl ester → 3-Hydroxyglutaryl-[acyl-carrier protein] methyl ester + NADP+ in the cytosol. 3-Oxo-glutaryl-[ACP] methyl ester reductase, no gene assigned.
- 3-Hydroxyglutaryl-[acyl-carrier protein] methyl ester → Enoylglutaryl-[acyl-carrier protein] methyl ester + H2O in the cytosol. 3-Oxo-glutaryl-[ACP] methyl ester dehydratase (EC 4.2.1.59), no gene assigned.
- Enoylglutaryl-[acyl-carrier protein] methyl ester + H+ + NADPH → Glutaryl-[acyl-carrier protein] methyl ester + NADP+ in the cytosol. Enoylglutaryl-[ACP] methyl ester reductase (EC 1.3.1.10), no gene assigned.
- Glutaryl-[acyl-carrier protein] methyl ester + H+ + Malonyl-[acyl-carrier protein] → Acyl carrier protein + CO2 + 3-Oxo-pimeloyl-[acyl-carrier protein] methyl ester in the cytosol. 3-Oxo-pimeloyl-[ACP] methyl ester synthase, no gene assigned.
- H+ + NADPH + 3-Oxo-pimeloyl-[acyl-carrier protein] methyl ester → 3-Hydroxypimeloyl-[acyl-carrier protein] methyl ester + NADP+ in the cytosol. 3-Oxo-pimeloyl-[ACP] methyl ester reductase, no gene assigned.
- 3-Hydroxypimeloyl-[acyl-carrier protein] methyl ester → Enoylpimeloyl-[acyl-carrier protein] methyl ester + H2O in the cytosol. 3-Oxo-pimeloyl-[ACP] methyl ester dehydratase (EC 4.2.1.59), no gene assigned.
- Enoylpimeloyl-[acyl-carrier protein] methyl ester + H+ + NADPH → NADP+ + Pimeloyl-[acyl-carrier protein] methyl ester in the cytosol. Enoylpimeloyl-[ACP] methyl ester reductase (EC 1.3.1.10), no gene assigned.
- H2O + Pimeloyl-[acyl-carrier protein] methyl ester → Methanol + Pimeloyl-[acyl-carrier protein] in the cytosol. Pimeloyl-[ACP] methyl ester esterase (EC 3.1.1.85), no gene assigned.
- 3-Methyl-2-oxobutanoate + H2O + 5,10-Methylenetetrahydrofolate → 2-Dehydropantoate + 5,6,7,8-Tetrahydrofolate in the cytosol. 3-methyl-2-oxobutanoate hydroxymethyltransferase (EC 2.1.2.11), no gene assigned.
- 2-Dehydropantoate + H+ + NADPH → NADP+ + (R)-Pantoate in the cytosol. 2-dehydropantoate 2-reductase (EC 1.1.1.169), no gene assigned.
- ATP C10H12N5O13P3 + H+ + Molybdopterin → Adenylated molybdopterin + Diphosphate in the cytosol. Molybdopterin adenylyltransferase (EC 2.7.7.75), no gene assigned.
- 2 H+ + Adenylated molybdopterin + Tungstate → AMP C10H12N5O7P + Copper + H2O + Tungsten binding cofactor in the cytosol. Tungsten pterin cofactor synthase, no gene assigned.
- ATP C10H12N5O13P3 + H+ + MoaD Protein with carboxylate → MoaD Protein with bound AMP + Diphosphate in the cytosol. Molybdopterin synthase sulfurylase, no gene assigned.
- H2O + NAD+ → AMP C10H12N5O7P + 2 H+ + NMN C11H14N2O8P in the cytosol. NAD diphosphatase (EC 3.6.1.22, 3.6.1.9), no gene assigned.
- ATP C10H12N5O13P3 + H+ + NMN C11H14N2O8P → NAD+ + Diphosphate in the cytosol. Nicotinamide-nucleotide adenylyltransferase (EC 2.7.7.1, 2.7.7.18), no gene assigned.
- ATP C10H12N5O13P3 + NAD+ → ADP C10H12N5O10P2 + H+ + NADP+ in the cytosol. NAD kinase (EC 2.7.1.23), no gene assigned.
- H2O + NADP+ → NAD+ + Phosphate in the cytosol. NADP phosphatase (EC 3.1.3.-, 3.1.3.1, 3.1.3.2), no gene assigned.
- ATP C10H12N5O13P3 + Deamino-NAD+ + Ammonium → AMP C10H12N5O7P + H+ + NAD+ + Diphosphate in the cytosol. NAD synthase (nh3) (EC 6.3.1.5, 6.3.5.1), no gene assigned.
- H2O + Nicotinamide → Nicotinate + Ammonium in the cytosol. Nicotinamidase (EC 3.5.1.19), no gene assigned.
- ATP C10H12N5O13P3 + H2O + Nicotinate + 5-Phospho-alpha-D-ribose 1-diphosphate → ADP C10H12N5O10P2 + Nicotinate D-ribonucleotide + Phosphate + Diphosphate in the cytosol. Nicotinic acid mononucleotide pyrophosphorylase (EC 6.3.4.21), no gene assigned.
- ATP C10H12N5O13P3 + H+ + Octanoate (n-C8:0) → AMP C10H12N5O7P + Octanoate (protein bound) + Diphosphate in the cytosol. Octanoate non-lipoylated apo domain ligase, no gene assigned.
- ATP C10H12N5O13P3 + Thiamin → ADP C10H12N5O10P2 + H+ + Thiamin monophosphate in the cytosol. Thiamine kinase (EC 2.7.1.89), no gene assigned.
- S-Adenosyl-L-methionine + NADPH + L-Tyrosine → P-Cresol + 5'-Deoxyadenosine + Dehydroglycine + H+ + L-Methionine + NADP+ in the cytosol. Tyrosine lyase (EC 4.1.99.19), no gene assigned.